Cardiolipin Biosynthesis CL(i-12:0/15:0/i-18:0/19:0) (SMP0311703)

Organism: Mus musculus
Category: Metabolite Pathway / Metabolic

Description:
Cardiolipin (CL) is an important component of the inner mitochondrial membrane where it constitutes about 20% of the total lipid composition. It is essential for the optimal function of numerous enzymes that are involved in mitochondrial energy metabolism (Wikipedia). Cardiolipin biosynthesis occurs mainly in the mitochondria, but there also exists an alternative synthesis route for CDP-diacylglycerol that takes place in the endoplasmic reticulum. This second route may supplement this pathway. All membrane-localized enzymes are coloured dark green in the image. First, dihydroxyacetone phosphate (or glycerone phosphate) from glycolysis is used by the cytosolic enzyme glycerol-3-phosphate dehydrogenase [NAD(+)] to synthesize sn-glycerol 3-phosphate. Second, the mitochondrial outer membrane enzyme glycerol-3-phosphate acyltransferase esterifies an acyl-group to the sn-1 position of sn-glycerol 3-phosphate to form 1-acyl-sn-glycerol 3-phosphate (lysophosphatidic acid or LPA). Third, the enzyme 1-acyl-sn-glycerol-3-phosphate acyltransferase converts LPA into phosphatidic acid (PA or 1,2-diacyl-sn-glycerol 3-phosphate) by esterifying an acyl-group to the sn-2 position of the glycerol backbone. PA is then transferred to the inner mitochondrial membrane to continue cardiolipin synthesis. Fourth, magnesium-dependent phosphatidate cytidylyltransferase catalyzes the conversion of PA into CDP-diacylglycerol. Fifth, CDP-diacylglycerol--glycerol-3-phosphate 3-phosphatidyltransferase synthesizes phosphatidylglycerophosphate (PGP). Sixth, phosphatidylglycerophosphatase and protein-tyrosine phosphatase dephosphorylates PGP to form phosphatidylglycerol (PG). Last, cardiolipin synthase catalyzes the synthesis of cardiolipin by transferring a phosphatidyl group from a second CDP-diacylglycerol to PG. It requires a divalent metal cation cofactor.

Reactions among these elements:
1. Dihydroxyacetone phosphate + NADH => Glycerol 3-phosphate + NAD; enzyme: Glycerol-3-phosphate dehydrogenase [NAD(+)], cytoplasmic (Gpd1)
2. Isododecanoyl-CoA + Glycerol 3-phosphate => Coenzyme A + LysoPA(i-12:0/0:0); enzyme: Glycerol-3-phosphate acyltransferase

Proteins:
Glycerol-3-phosphate dehydrogenase [NAD(+)], cytoplasmic (Gpd1, P13707); Glycerol-3-phosphate dehydrogenase [NAD(+)], cytoplasmic (Gpd1, Q5DTS5); 1-Acyl-sn-glycerol-3-phosphate acyltransferase epsilon (Agpat5, Q9D1E8); 1-acyl-sn-glycerol-3-phosphate acyltransferase epsilon (Agpat5, Q8CGN6); Phosphatidate cytidylyltransferase 2 (Cds2, Q99L43); Phosphatidate cytidylyltransferase 2 (Cds2, Q6NSU1); CDP-diacylglycerol--glycerol-3-phosphate 3-phosphatidyltransferase, mitochondrial (Pgs1, Q8BHF7); CDP-diacylglycerol--glycerol-3-phosphate 3-phosphatidyltransferase, mitochondrial (Pgs1, Q8R4R7); Phosphatidylglycerophosphatase and protein-tyrosine phosphatase 1 (Ptpmt1, Q66GT5); Phosphatidylglycerophosphatase and protein-tyrosine phosphatase 1 (Ptpmt1, Q9D622); Glycerol-3-phosphate acyltransferase; Cardiolipin synthase

Genes in the diagram:
Gpam, Crls1

Metabolites:
Coenzyme A; Cytidine monophosphate; Cytidine triphosphate; Dihydroxyacetone phosphate; Glycerol 3-phosphate; Hydrogen Ion; Isododecanoyl-CoA; LysoPA(i-12:0/0:0); NAD; NADH; Pentadecanoyl-CoA; PG(16:0/16:0); Phosphate; Pyrophosphate; Water

References:
PMID 3027100, PMID 3755721, PMID 3015943, PMID 1721057, PMID 16682971, PMID 16141072